AGORA2 Escherichia coli O55 H7 str USDA 5905: Fructose and mannose metabolism
Organism: Escherichia coli O55 H7 str USDA 5905
19 reactions and 23 genes.

reaction | equation | compartment | EC | gene rule | PMID
FBA2: D-Fructose 1-Phosphate D-Glyceraldehyde-3-Phosphate-Lyase | D-Fructose 1-phosphate <-> Dihydroxyacetone phosphate + D-Glyceraldehyde | cytosol | 4.1.2.13 | L241_RS18425 or L241_RS18420 | -
FCLPA: L-fuculose 1-phosphate aldolase | L-Fuculose 1-phosphate <-> Dihydroxyacetone phosphate + (S)-lactaldehyde | cytosol | 4.1.2.17 | L241_RS17665 | -
RMPA: Rhamnulose-1-phosphate aldolase | L-Rhamnulose 1-phosphate <-> Dihydroxyacetone phosphate + (S)-lactaldehyde | cytosol | 4.1.2.19 | L241_RS12565 | -
FCI: L-fucose isomerase | L-fucose <-> L-fuculose | cytosol | 5.3.1.25 | L241_RS17675 | -
FCLK: L-fuculokinase | ATP + L-fuculose -> ADP + L-Fuculose 1-phosphate + H+ | cytosol | 2.7.1.51 | L241_RS17680 | -
HEX4: Hexokinase (D-Mannose:ATP) | ATP + D-Mannose -> ADP + H+ + D-Mannose 6-phosphate | cytosol | 2.7.1.1, 2.7.1.7 | - | -
MAN6PI: Mannose-6-Phosphate Isomerase | D-Mannose 6-phosphate <-> D-Fructose 6-phosphate | cytosol | 5.3.1.8 | L241_RS09160 or L241_RS20840 or L241_RS09220 | -
M1PD: mannitol-1-phosphate 5-dehydrogenase | D-Mannitol 1-phosphate + NAD+ <-> D-Fructose 6-phosphate + H+ + NADH | cytosol | 1.1.1.17 | L241_RS25765 | -
SBTPD: sorbitol-6-phosphate dehydrogenase | NAD+ + D-Sorbitol 6-phosphate <-> D-Fructose 6-phosphate + H+ + NADH | cytosol | 1.1.1.140 | L241_RS17175 or L241_RS02775 | -
PMANM: Phosphomannomutase | D-Mannose 1-phosphate <-> D-Mannose 6-phosphate | cytosol | 5.4.2.8 | L241_RS09225 or L241_RS09165 | -
MAN1PT2: Mannose-1-Phosphate Guanylyltransferase (GDP) | GDP + H+ + D-Mannose 1-phosphate -> GDP-alpha-D-mannose(2-) + phosphate | cytosol | 2.7.7.22 | L241_RS09160 or L241_RS09220 | -
GMAND: GDP-D-Mannose Dehydratase | GDP-alpha-D-mannose(2-) -> GDP-4-dehydro-6-deoxy-alpha-D-mannose(2-) + H2O | cytosol | 4.2.1.47 | L241_RS09210 or L241_RS09140 | -
GFUCS: GDP-L-Fucose Synthase | GDP-4-dehydro-6-deoxy-alpha-D-mannose(2-) + H+ + NADPH -> GDP-L-fucose(2-) + NADP+ | cytosol | 1.1.1.271 | L241_RS09260 or L241_RS09145 | -
MANA4: Alpha-galactosidase (EC 3.2.1.22) | H2O + mannotriose (beta-1,4) <-> D-Galactose + Melibiose | cytosol | 3.2.1.22 | L241_RS02210 | -
RMI: L-rhamnose isomerase | L-Rhamnose <-> L-Rhamnulose | cytosol | 5.3.1.14 | L241_RS12560 | -
RMK: rhamnulokinase | ATP + L-Rhamnulose -> ADP + H+ + L-Rhamnulose 1-phosphate | cytosol | 2.7.1.5 | L241_RS12555 | -
SRBL1PR: L-sorbose 1-phosphate reductase | NADPH + L-Sorbose 1-phosphate <-> NADP+ + D-Sorbitol 6-phosphate | cytosol | 1.1.1.- | L241_RS02800 | -
XYLI2: xylose isomerase | D-glucose <-> D-Fructose | cytosol | 5.3.1.5 | L241_RS08520 | -
HEX7: Hexokinase (D-Fructose:ATP) | ATP + D-Fructose -> ADP + D-Fructose 6-phosphate + H+ | cytosol | 2.7.1.1, 2.7.1.4 | - | -

Genes: L241_RS18425, L241_RS18420, L241_RS17675, L241_RS17680, L241_RS17665, L241_RS09260, L241_RS09145, L241_RS09210, L241_RS09140, L241_RS25765, L241_RS09160, L241_RS09220, L241_RS20840, L241_RS02210, L241_RS09225, L241_RS09165, L241_RS12560, L241_RS12555, L241_RS12565, L241_RS17175, L241_RS02775, L241_RS02800, L241_RS08520